Path2Models BMID000000142571: Valine, leucine and isoleucine degradation
Organism: Chlamydia trachomatis F/SotonF3
14 reactions and 10 genes.
The model assigns no subsystems; reactions are grouped by the KEGG pathway of their KEGG reaction, so a group may be only a fragment of its pathway. Arrows are two-way because the pipeline did not curate directions.

1. R07600 (MNXR60444_i), EC 1.2.4.4
   H(+) + [Dihydrolipoyllysine-residue (2-methylpropanoyl)transferase] S-(2-methylpropanoyl)dihydrolipoyllysine + Thiamine diphosphate <=> 2-Methyl-1-hydroxypropyl-TPP + Enzyme N6-(lipoyl)lysine  (intracellular)
   Genes: SOTONF3_00357

2. R07599 (MNXR60443_i), EC 1.2.4.4
   2 H(+) + 3-methyl-2-oxobutanoate + Thiamine diphosphate <=> CO(2) + 2-Methyl-1-hydroxypropyl-TPP  (intracellular)
   Genes: SOTONF3_00357

3. R07603 (MNXR60447_i), EC 1.2.4.4
   2 H(+) + (S)-3-methyl-2-oxovalerate + Thiamine diphosphate <=> CO(2) + 2-Methyl-1-hydroxybutyl-TPP  (intracellular)
   Genes: SOTONF3_00357 or SOTONF3_00589

4. R07604 (MNXR60448_i), EC 1.2.4.4
   H(+) + [Dihydrolipoyllysine-residue (2-methylpropanoyl)transferase] S-(2-methylbutanoyl)dihydrolipoyllysine + Thiamine diphosphate <=> 2-Methyl-1-hydroxybutyl-TPP + Enzyme N6-(lipoyl)lysine  (intracellular)
   Genes: SOTONF3_00357 or SOTONF3_00589

5. enzyme N6-(dihydrolipoyl)lysine:NAD+ oxidoreductase (MNXR60456_i), EC 1.8.1.4
   H(+) + NADH(2-) + Enzyme N6-(lipoyl)lysine <=> dihydrolipoylprotein + NAD(+)  (intracellular)
   Genes: SOTONF3_00589 or SOTONF3_00057 or SOTONF3_00058 or SOTONF3_00420 or SOTONF3_00357 or SOTONF3_00254 or SOTONF3_00255 or SOTONF3_00256

6. (S)-2-methylbutanoyl-CoA:enzyme N6-(dihydrolipoyl)lysine S-(2-methylbutanoyl)transferase (MNXR59455_i), EC 2.3.1.168
   dihydrolipoylprotein + 2-methylbutanoyl-CoA <=> CoA + [Dihydrolipoyllysine-residue (2-methylpropanoyl)transferase] S-(2-methylbutanoyl)dihydrolipoyllysine  (intracellular)
   Genes: SOTONF3_00357 or SOTONF3_00589

7. (3R)-beta-leucine:NAD+ oxidoreductase(deaminating) (MNXR15507_i), EC 1.4.1.9
   H2O + (3R)-beta-leucine zwitterion + NAD(+) <=> H(+) + NADH(2-) + NH4(+) + 3-oxo-4-methylpentanoate  (intracellular)
   Genes: SOTONF3_00826

8. L-leucine:NAD+ oxidoreductase (deaminating) (MNXR5732_i), EC 1.4.1.9
   H(+) + NADH(2-) + NH4(+) + 4-methyl-2-oxopentanoate <=> L-leucine zwitterion + H2O + NAD(+)  (intracellular)
   Genes: SOTONF3_00826 or MetaCyc_GJU4_822_MONOMER

9. L-Leucine:2-oxoglutarate aminotransferase (MNXR31792_i), EC 2.6.1.42, 2.6.1.6, 2.6.1.67
   4-methyl-2-oxopentanoate + L-glutamate <=> L-leucine zwitterion + 2-oxoglutarate  (intracellular)
   Genes: SOTONF3_00826

10. L-Valine:2-oxoglutarate aminotransferase (MNXR32586_i), EC 2.6.1.42, 2.6.1.6
   3-methyl-2-oxobutanoate + L-glutamate <=> L-valine zwitterion + 2-oxoglutarate  (intracellular)
   Genes: SOTONF3_00826

11. L-Isoleucine:2-oxoglutarate aminotransferase (MNXR31743_i), EC 2.6.1.42, 2.6.1.67
   2-oxoglutarate + L-isoleucine zwitterion <=> (S)-3-methyl-2-oxovalerate + L-glutamate  (intracellular)
   Genes: SOTONF3_00826

12. L-Valine:NAD+ oxidoreductase(deaminating) (MNXR14818_i), EC 1.4.1.23, 1.4.1.9
   H(+) + NADH(2-) + NH4(+) + 3-methyl-2-oxobutanoate <=> L-valine zwitterion + H2O + NAD(+)  (intracellular)
   Genes: SOTONF3_00826

13. R07602 (MNXR60446_i), EC 1.2.4.4
   H(+) + [Dihydrolipoyllysine-residue (2-methylpropanoyl)transferase] S-(3-methylbutanoyl)dihydrolipoyllysine + Thiamine diphosphate <=> 3-Methyl-1-hydroxybutyl-TPP + Enzyme N6-(lipoyl)lysine  (intracellular)
   Genes: SOTONF3_00357

14. R07601 (MNXR60445_i), EC 1.2.4.4
   2 H(+) + 4-methyl-2-oxopentanoate + Thiamine diphosphate <=> CO(2) + 3-Methyl-1-hydroxybutyl-TPP  (intracellular)
   Genes: SOTONF3_00357

Genes: SOTONF3_00589, SOTONF3_00057, SOTONF3_00058, SOTONF3_00420, SOTONF3_00357, SOTONF3_00254, SOTONF3_00255, SOTONF3_00256, SOTONF3_00826, MetaCyc_GJU4_822_MONOMER